A KEGG organism pathway
Organism: Chlamydia trachomatis L2b/Canada2 (Prokaryotes > Bacteria > Chlamydiota > Chlamydia)
The steps and any description are KEGG's general ones. This genome's genes are matched to them by orthology.

[Genes]
  L2BCAN2_00615: enolase [K01689; EC 4.2.1.11]
  L2BCAN2_00895: polynucleotide phosphorylase/polyadenylase [K00962; EC 2.7.7.8]
  L2BCAN2_00412: exoribonuclease R [K12573; EC 3.1.13.1]
  L2BCAN2_00516: hypothetical protein [K03628]
  L2BCAN2_00207: diphosphate--fructose-6-phosphate 1-phosphotransferase [K00850; EC 2.7.1.11]
  L2BCAN2_00411: molecular chaperone DnaK [K04043]
  L2BCAN2_00111: chaperonin GroEL [K04077; EC 5.6.1.7]
  L2BCAN2_00425: poly(A) polymerase I [K00970; EC 2.7.7.19]
  L2BCAN2_00744: tRNA CCA-pyrophosphorylase [K00970; EC 2.7.7.19]

Name of this pathway: RNA degradation - Chlamydia trachomatis L2b/Canada2
KEGG pathway ctln03018
Class: Genetic Information Processing > Folding, sorting and degradation

The correct processing, quality control and turnover of cellular RNA molecules are critical to many aspects in the expression of genetic information. In eukaryotes, two major pathways of mRNA decay exist and both pathways are initiated by poly(A) shortening of the mRNA. In the 5' to 3' pathway, this is followed by decapping which then permits the 5' to 3' exonucleolytic degradation of transcripts. In the 3' to 5' pathway, the exosome, a large multisubunit complex, plays a key role. The exosome exists in archaeal cells, too. In bacteria, endoribonuclease E, a key enzyme involved in RNA decay and processing, organizes a protein complex called degradosome. RNase E or R interacts with the phosphate-dependent exoribonuclease polynucleotide phosphorylase, DEAD-box helicases, and additional factors in the RNA-degrading complex.
